Plant polysaccharide degradation in Escherichia coli O83 H1 str NRG 857C
Subsystem of AGORA2 Escherichia coli O83 H1 str NRG 857C, a genome-scale metabolic model of Escherichia coli O83 H1 str NRG 857C, version 2.01. It holds 3 reactions and 1 gene.

1. a-galactosidase (melibiose), EC 3.2.1.22
   H2O + Melibiose => D-Galactose + D-glucose  (cytosol)
   Genes: NRG857_20665

2. a-galactosidase (stachyose), EC 3.2.1.22
   H2O + Stachyose <=> D-Galactose + Raffinose  (cytosol)
   Genes: NRG857_20665

3. Raffinose galactohydrolase, EC 3.2.1.22
   H2O + Raffinose => D-Galactose + Sucrose  (cytosol)
   Genes: NRG857_20665